CL_bin_12_pep (JianfengLiu1/Biohydrogen_GEMs_iMeta): Pyruvate metabolism
Organism: an organism or community that the file does not name
11 reactions and 13 genes.
The model file names no subsystems; reactions are grouped by the subsystem or pathway that their identifiers have in BiGG, VMH, KEGG or MetaCyc, so a group may be only a fragment of its pathway.

1. Acetate kinase, EC 2.7.2.1, 2.7.2.15
   Acetate + ATP <-> Acetyl phosphate + ADP  (cytosol)
   Genes: CL_bin_12_GM001003
   Rhea 11352, 11353; KEGG R00315; MetaNetX MNXR95269

2. Phosphotransacetylase, EC 2.3.1.8
   Acetyl-CoA + Phosphate <-> Acetyl phosphate + CoA  (cytosol)
   Genes: CL_bin_12_GM001271
   Rhea 19521, 19522; KEGG R00230; MetaNetX MNXR103319

3. 2-alpha-Hydroxyethylthiamine diphosphate lipoamide
   Hydroxy ethyl Thiamin diphosphate + Lipoamide <-> S-Acetyldihydrolipoamide + Thiamine diphosphate  (cytosol)
   Genes: CL_bin_12_GM001328 and CL_bin_12_GM001329

4. Alcohol dehydrogenase (L-lactaldehyde), EC 1.1.1.21, 1.1.1.6, 1.1.1.78
   L-Lactaldehyde + NAD+ <-> H+ + Methylglyoxal + NADH  (cytosol)
   Genes: CL_bin_12_GM000049
   KEGG R02531, R10715; MetaNetX MNXR95715

5. D-Lactaldehyde NAD+ oxidoreductase (glutathione-formylating)
   Reduced glutathione + D-Lactaldehyde + NAD+ <-> H+ + (R)-S-Lactoylglutathione + NADH  (cytosol)
   Genes: CL_bin_12_GM000049
   KEGG R03082; MetaNetX MNXR101009

6. Lactate racemase, EC 5.1.2.1
   L-Lactate <-> D-Lactate  (cytosol)
   Genes: CL_bin_12_GM000444
   Rhea 10960, 10961; KEGG R01450; MetaNetX MNXR101281

7. D-lactate dehydrogenase, EC 1.1.1.28
   D-Lactate + NAD+ <-> H+ + NADH + Pyruvate  (cytosol)
   Genes: CL_bin_12_GM000992
   Rhea 16369, 16370; KEGG R00704; MetaNetX MNXR101037

8. Sodium transport out via ABC system, EC 3.6.3.15, 3.6.3.7
   ATP [cytosol] + H2O [cytosol] + Sodium [cytosol] -> ADP [cytosol] + H+ [cytosol] + Sodium [extracellular space] + Phosphate [cytosol]
   Genes: CL_bin_12_GM001460
   Rhea 14633, 14634; MetaNetX MNXR101802

9. Acetaldehyde dehydrogenase (acetylating), EC 1.2.1.10
   Acetaldehyde + CoA + NAD+ <-> Acetyl-CoA + H+ + NADH  (cytosol)
   Genes: CL_bin_12_GM000475
   Rhea 23288, 23289; KEGG R00228; MetaNetX MNXR95210

10. Alcohol dehydrogenase  reverse rxn  acetaldehyde   ethanol, EC 1.1.1.1, 1.1.1.71
   Acetaldehyde + H+ + NADH <-> Ethanol + NAD+  (cytosol)
   Genes: CL_bin_12_GM000049 or CL_bin_12_GM000473 or CL_bin_12_GM001588
   Rhea 25290, 25291; KEGG R00754; MetaNetX MNXR95725

11. Alcohol dehydrogenase (ethanol), EC 1.1.1.1, 1.1.1.71
   Ethanol + NAD+ <-> Acetaldehyde + H+ + NADH  (cytosol)
   Genes: CL_bin_12_GM000049 or CL_bin_12_GM000473 or CL_bin_12_GM001292 or CL_bin_12_GM001551
   Rhea 25290, 25291; KEGG R00754; MetaNetX MNXR95725

Genes: CL_bin_12_GM000475, CL_bin_12_GM001003, CL_bin_12_GM001328, CL_bin_12_GM001329, CL_bin_12_GM000049, CL_bin_12_GM000473, CL_bin_12_GM001588, CL_bin_12_GM001292, CL_bin_12_GM001551, CL_bin_12_GM000992, CL_bin_12_GM000444, CL_bin_12_GM001460, CL_bin_12_GM001271